Path2Models BMID000000142052: Nicotinate and nicotinamide metabolism
Organism: Oscillatoria acuminata PCC 6304
14 reactions and 14 genes.
The model assigns no subsystems; reactions are grouped by the KEGG pathway of their KEGG reaction, so a group may be only a fragment of its pathway. Arrows are two-way because the pipeline did not curate directions.

1. L-aspartate:oxygen oxidoreductase, EC 1.4.3.16
   H(+) + hydrogen peroxide + Iminoaspartate <-> dioxygen + L-aspartate(1-)  (intracellular)
   Genes: Oscil6304_3112

2. L-aspartate:NADP+ oxidoreductase (deaminating), EC 1.4.1.21
   H(+) + H(+) + Iminoaspartate + NADPH <-> L-aspartate(1-) + NADP(+)  (intracellular)
   Genes: Oscil6304_3112

3. L-aspartate:NAD+ oxidoreductase (deaminating), EC 1.4.1.21
   H(+) + H(+) + NADH(2-) + Iminoaspartate <-> L-aspartate(1-) + NAD(+)  (intracellular)
   Genes: Oscil6304_3112

4. Deamido-NAD+:L-glutamine amido-ligase (AMP-forming), EC 6.3.1.5, 6.3.5.1
   H2O + ATP + deamido-NAD(2-) + L-glutamine zwitterion <-> H(+) + diphosphate(3-) + AMP + NAD(+) + L-glutamate  (intracellular)
   Genes: Oscil6304_4561

5. ATP:nicotinamide-nucleotide adenylyltransferase, EC 2.7.7.1, 2.7.7.18
   H(+) + ATP + beta-nicotinamide D-ribonucleotide <-> diphosphate(3-) + NAD(+)  (intracellular)
   Genes: Oscil6304_0602 or Oscil6304_4559

6. ATP:NAD+ 2'-phosphotransferase, EC 2.7.1.23
   H(+) + NADP(+) + ADP <-> ATP + NAD(+)  (intracellular)
   Genes: Oscil6304_2233 or Oscil6304_2996 or Oscil6304_5434 or Oscil6304_5435 or Oscil6304_5436

7. NADPH:NAD+ oxidoreductase, EC 1.6.1.1, 1.6.1.2
   NADPH + NAD(+) <-> NADH(2-) + NADP(+)  (intracellular)
   Genes: Oscil6304_5434 or Oscil6304_5435 or Oscil6304_5436 or Oscil6304_2233 or Oscil6304_2996

8. deamido-NAD+:ammonia ligase (AMP-forming), EC 6.3.1.5, 6.3.5.1
   H(+) + diphosphate(3-) + AMP + NAD(+) <-> NH4(+) + ATP + deamido-NAD(2-)  (intracellular)
   Genes: Oscil6304_4561

9. ATP:nicotinamide-nucleotide adenylyltransferase, EC 2.7.7.1, 2.7.7.18
   H(+) + nicotinate beta-D-ribonucleotide + ATP <-> diphosphate(3-) + deamido-NAD(2-)  (intracellular)
   Genes: Oscil6304_0602 or Oscil6304_4559

10. Nicotinate-nucleotide:pyrophosphate phosphoribosyltransferase (carboxylating), EC 2.4.2.19
   2 H(+) + 5-phosphoribosyl diphosphate + quinolinate(2-) <-> diphosphate(3-) + CO(2) + nicotinate beta-D-ribonucleotide  (intracellular)
   Genes: Oscil6304_1800

11. Nicotinate D-ribonucleotide phosphohydrolase, EC 3.1.3.5
   nicotinate beta-D-ribonucleotide + H2O <-> beta-D-ribosylnicotinate + phosphate  (intracellular)
   Genes: Oscil6304_1479 or Oscil6304_2217

12. Nicotinate D-ribonucleotide:diphosphate phosphoribosyltransferase, EC 2.4.2.11
   H(+) + nicotinate + 5-phosphoribosyl diphosphate <-> diphosphate(3-) + nicotinate beta-D-ribonucleotide  (intracellular)
   Genes: Oscil6304_4558

13. glycerone phosphate:iminosuccinate alkyltransferase (cyclizing), EC 2.5.1.72
   Iminoaspartate + glycerone phosphate <-> 2 H2O + quinolinate(2-) + phosphate  (intracellular)
   Genes: Oscil6304_3069

14. Nicotinamide ribonucleotide phosphohydrolase, EC 3.1.3.5
   H2O + beta-nicotinamide D-ribonucleotide <-> beta-nicotinamide D-riboside + phosphate  (intracellular)
   Genes: Oscil6304_1479 or Oscil6304_2217